Pathway: Nicotinate and nicotinamide metabolism - Bartonella henselae BM1374163
KEGG pathway bhn00760
Organism: Bartonella henselae BM1374163 (Prokaryotes > Bacteria > Alphaproteobacteria > Bartonella)
The steps and any description are KEGG's general ones. This genome's genes are matched to them by orthology.
Only part of this genome's gene assignments is listed here.
Class: Metabolism > Metabolism of cofactors and vitamins

Reactions
Nicotinate D-ribonucleotide <=> Deamino-NAD+. ATP + Nicotinate D-ribonucleotide <=> Diphosphate + Deamino-NAD+ (R03005, EC 2.7.7.18). Catalysed by nicotinate-nucleotide adenylyltransferase: nadD (PRJBM_00169).
Deamino-NAD+ => NAD+. ATP + Deamino-NAD+ + Ammonia <=> AMP + Diphosphate + NAD+ (R00189, EC 6.3.1.5). Catalysed by NAD+ synthase: nadE (PRJBM_00658).
Nicotinate D-ribonucleotide <=> Nicotinate. Nicotinate D-ribonucleotide + Diphosphate + ADP + Orthophosphate <=> Nicotinate + 5-Phospho-alpha-D-ribose 1-diphosphate + ATP + H2O + H+ (R01724, EC 6.3.4.21). Catalysed by nicotinate phosphoribosyltransferase: pncB (PRJBM_00091).
Deamino-NAD+ => Nicotinate D-ribonucleotide. Deamino-NAD+ + H2O <=> AMP + Nicotinate D-ribonucleotide (R03004, EC 3.6.1.9). Catalysed by nucleoside triphosphate diphosphatase: mazG (PRJBM_00730).
Nicotinamide => Nicotinate. Nicotinamide + H2O <=> Nicotinate + Ammonia (R01268, EC 3.5.1.19). Catalysed by nicotinamidase/pyrazinamidase: pncA (PRJBM_01102).
NAD+ => Nicotinamide D-ribonucleotide. NAD+ + H2O <=> AMP + Nicotinamide D-ribonucleotide (R00103, EC 3.6.1.9). Catalysed by nucleoside triphosphate diphosphatase: mazG.
Nicotinamide D-ribonucleotide <=> NAD+. ATP + Nicotinamide D-ribonucleotide <=> Diphosphate + NAD+ (R00137, EC 2.7.7.18). Catalysed by nicotinate-nucleotide adenylyltransferase: nadD.
NAD+ => NADP+. ATP + NAD+ <=> ADP + NADP+ (R00104, EC 2.7.1.23). Catalysed by NAD+ kinase: ppnK (PRJBM_00661).
Nicotinamide D-ribonucleotide => Nicotinate D-ribonucleotide. Nicotinamide D-ribonucleotide + H2O <=> Nicotinate D-ribonucleotide + Ammonia (R02322, EC 3.5.1.42). Catalysed by nicotinamide-nucleotide amidase: cinA (PRJBM_00592).
